L_paracasei (behzadk/ParaGEM): Butanoate metabolism
Organism: an organism or community that the file does not name
4 reactions and 4 genes.
The model file names no subsystems; reactions are grouped by the subsystem or pathway that their identifiers have in BiGG, VMH, KEGG or MetaCyc, so a group may be only a fragment of its pathway.

1. Acetoin dehydrogenase
   Nicotinamide adenine dinucleotide phosphate + R Acetoin => H+ + Nicotinamide adenine dinucleotide phosphate - reduced + Diacetyl  (cytosol)
   Genes: ATCCSD5275_00403

2. Butyrate kinase, EC 2.7.2.7
   ATP + Butyrate (n-C4:0) => ADP + Butanoyl phosphate  (cytosol)
   Genes: ATCCSD5275_01648

3. Phosphate butyryltransferase, EC 2.3.1.19
   Butanoyl-CoA + Phosphate <=> Coenzyme A + Butanoyl phosphate  (cytosol)
   Genes: ATCCSD5275_01017 or ATCCSD5275_01649

4. HCO3 equilibration reaction, EC 4.2.1.1
   CO2 + H2O <=> H+ + Bicarbonate  (cytosol)
   Genes: none (spontaneous)

Genes: ATCCSD5275_00403, ATCCSD5275_01648, ATCCSD5275_01017, ATCCSD5275_01649